glucose and glucose-1-phosphate degradation in an organism or community that the file does not name
Subsystem of E_rectale_ATCC33656 (cumbof/muODE), a genome-scale metabolic model of an organism or community that the file does not name. It holds 42 reactions and 3 genes.

1. ATP:D-glucose 6-phosphotransferase, EC 2.7.1.1, 2.7.1.2
   D-Glucose + ATP => H+ + ADP + D-glucose-6-phosphate  (cytosol)
   Genes: NC_012781_1_2601

2. alpha-D-Glucose 1-phosphate 1,6-phosphomutase, EC 5.4.2.2
   Glucose-1-phosphate <=> D-glucose-6-phosphate  (cytosol)
   Genes: NC_012781_1_2314

3. ITP:D-glucose 6-phosphotransferase, EC 2.7.1.1, 2.7.1.2
   D-Glucose + ITP => H+ + D-glucose-6-phosphate + IDP  (cytosol)
   Genes: NC_012781_1_2601

4. ATP:D-fructose 6-phosphotransferase, EC 2.7.1.1, 2.7.1.2
   ATP + D-Fructose => H+ + ADP + D-fructose-6-phosphate  (cytosol)
   Genes: NC_012781_1_2601

5. ITP:D-fructose 6-phosphotransferase, EC 2.7.1.1, 2.7.1.2
   ITP + D-Fructose => H+ + IDP + D-fructose-6-phosphate  (cytosol)
   Genes: NC_012781_1_2601

6. D-Ribose 1,5-phosphomutase, EC 5.4.2.7
   Ribose 1-phosphate <=> ribose-5-phosphate  (cytosol)
   Genes: NC_012781_1_2314 or NC_012781_1_261

7. dATP:D-glucose 6-phosphotransferase, EC 2.7.1.1, 2.7.1.2
   D-Glucose + dATP => H+ + D-glucose-6-phosphate + dADP  (cytosol)
   Genes: NC_012781_1_2601

8. dATP:D-fructose 6-phosphotransferase, EC 2.7.1.1, 2.7.1.2
   D-Fructose + dATP => H+ + D-fructose-6-phosphate + dADP  (cytosol)
   Genes: NC_012781_1_2601

9. ATP:D-mannose 6-phosphotransferase, EC 2.7.1.1, 2.7.1.2
   ATP + D-Mannose => H+ + ADP + D-mannose-6-phosphate  (cytosol)
   Genes: NC_012781_1_2601

10. ITP:D-mannose 6-phosphotransferase, EC 2.7.1.1, 2.7.1.2
   ITP + D-Mannose => H+ + IDP + D-mannose-6-phosphate  (cytosol)
   Genes: NC_012781_1_2601

11. dATP:D-mannose 6-phosphotransferase, EC 2.7.1.1, 2.7.1.2
   dATP + D-Mannose => H+ + dADP + D-mannose-6-phosphate  (cytosol)
   Genes: NC_012781_1_2601

12. ATP:beta-D-glucose 6-phosphotransferase, EC 2.7.1.1, 2.7.1.2
   beta-D-Glucose + ATP => H+ + ADP + beta-D-Glucose 6-phosphate  (cytosol)
   Genes: NC_012781_1_2601

13. alpha-D-glucose 1,6-phosphomutase, EC 5.4.2.2
   Glucose-1-phosphate <=> beta-D-Glucose 6-phosphate  (cytosol)
   Genes: NC_012781_1_2314

14. ATP:D-glucosamine 6-phosphotransferase, EC 2.7.1.1, 2.7.1.2
   ATP + GLUM => H+ + ADP + D-Glucosamine phosphate  (cytosol)
   Genes: NC_012781_1_2601

15. ITP:D-glucosamine 6-phosphotransferase, EC 2.7.1.1, 2.7.1.2
   ITP + GLUM => H+ + IDP + D-Glucosamine phosphate  (cytosol)
   Genes: NC_012781_1_2601

16. dATP:D-glucosamine 6-phosphotransferase, EC 2.7.1.1, 2.7.1.2
   dATP + GLUM => H+ + D-Glucosamine phosphate + dADP  (cytosol)
   Genes: NC_012781_1_2601

17. ATP:D-hexose 6-phosphotransferase, EC 2.7.1.1, 2.7.1.2
   ATP + D-Hexose => ADP + D-Hexose 6-phosphate  (cytosol)
   Genes: NC_012781_1_2601

18. ITP:D-hexose 6-phosphotransferase, EC 2.7.1.1, 2.7.1.2
   ITP + D-Hexose => IDP + D-Hexose 6-phosphate  (cytosol)
   Genes: NC_012781_1_2601

19. dATP:D-hexose 6-phosphotransferase, EC 2.7.1.1, 2.7.1.2
   dATP + D-Hexose => dADP + D-Hexose 6-phosphate  (cytosol)
   Genes: NC_012781_1_2601

20. ATP:D-hexose 6-phosphotransferase, EC 2.7.1.1, 2.7.1.2
   ATP + Sorbitol => H+ + ADP + Sorbitol 6-phosphate  (cytosol)
   Genes: NC_012781_1_2601

21. ITP:D-hexose 6-phosphotransferase, EC 2.7.1.1, 2.7.1.2
   ITP + Sorbitol => H+ + IDP + Sorbitol 6-phosphate  (cytosol)
   Genes: NC_012781_1_2601

22. dATP:D-hexose 6-phosphotransferase, EC 2.7.1.1, 2.7.1.2
   dATP + Sorbitol => H+ + dADP + Sorbitol 6-phosphate  (cytosol)
   Genes: NC_012781_1_2601

23. alpha-D-Hexose 1-phosphate 1,6-phosphomutase, EC 5.4.2.2
   alpha-D-Hexose 1-phosphate <=> alpha-D-Hexose 6-phosphate  (cytosol)
   Genes: NC_012781_1_2314

24. ITP:D-glucose 6-phosphotransferase, EC 2.7.1.1, 2.7.1.2
   ITP + ALPHA-D-GLUCOSE => H+ + IDP + 6-O-phosphonato-alpha-D-glucopyranose  (cytosol)
   Genes: NC_012781_1_2601

25. ITP:D-glucose 6-phosphotransferase, EC 2.7.1.1, 2.7.1.2
   beta-D-Glucose + ITP => H+ + IDP + beta-D-Glucose 6-phosphate  (cytosol)
   Genes: NC_012781_1_2601

26. ATP:D-fructose 6-phosphotransferase, EC 2.7.1.1, 2.7.1.2
   ATP + D-Fructose => H+ + ADP + 6-O-phosphonato-beta-D-fructofuranose  (cytosol)
   Genes: NC_012781_1_2601

27. ITP:D-fructose 6-phosphotransferase, EC 2.7.1.1, 2.7.1.2
   ITP + D-Fructose => H+ + IDP + 6-O-phosphonato-beta-D-fructofuranose  (cytosol)
   Genes: NC_012781_1_2601

28. D-Ribose 1,5-phosphomutase, EC 5.4.2.7
   Ribose 1-phosphate <=> alpha-D-Ribose 5-phosphate  (cytosol)
   Genes: NC_012781_1_2314 or NC_012781_1_261

29. dATP:D-glucose 6-phosphotransferase, EC 2.7.1.1, 2.7.1.2
   dATP + ALPHA-D-GLUCOSE => H+ + dADP + 6-O-phosphonato-alpha-D-glucopyranose  (cytosol)
   Genes: NC_012781_1_2601

30. dATP:D-glucose 6-phosphotransferase, EC 2.7.1.1, 2.7.1.2
   beta-D-Glucose + dATP => H+ + dADP + beta-D-Glucose 6-phosphate  (cytosol)
   Genes: NC_012781_1_2601

31. dATP:D-fructose 6-phosphotransferase, EC 2.7.1.1, 2.7.1.2
   D-Fructose + dATP => H+ + dADP + 6-O-phosphonato-beta-D-fructofuranose  (cytosol)
   Genes: NC_012781_1_2601

32. ATP:D-mannose 6-phosphotransferase, EC 2.7.1.1, 2.7.1.2
   ATP + ALPHA-D-MANNOSE => H+ + ADP + D-mannose-6-phosphate  (cytosol)
   Genes: NC_012781_1_2601

33. ATP:D-mannose 6-phosphotransferase, EC 2.7.1.1, 2.7.1.2
   ATP + beta-D-Mannose => H+ + ADP + D-mannose-6-phosphate  (cytosol)
   Genes: NC_012781_1_2601

34. ITP:D-mannose 6-phosphotransferase, EC 2.7.1.1, 2.7.1.2
   ITP + ALPHA-D-MANNOSE => H+ + IDP + D-mannose-6-phosphate  (cytosol)
   Genes: NC_012781_1_2601

35. ITP:D-mannose 6-phosphotransferase, EC 2.7.1.1, 2.7.1.2
   ITP + beta-D-Mannose => H+ + IDP + D-mannose-6-phosphate  (cytosol)
   Genes: NC_012781_1_2601

36. dATP:D-mannose 6-phosphotransferase, EC 2.7.1.1, 2.7.1.2
   dATP + ALPHA-D-MANNOSE => H+ + dADP + D-mannose-6-phosphate  (cytosol)
   Genes: NC_012781_1_2601

37. dATP:D-mannose 6-phosphotransferase, EC 2.7.1.1, 2.7.1.2
   dATP + beta-D-Mannose => H+ + dADP + D-mannose-6-phosphate  (cytosol)
   Genes: NC_012781_1_2601

38. ATP:alpha-D-glucose 6-phosphotransferase, EC 2.7.1.1, 2.7.1.2
   ATP + ALPHA-D-GLUCOSE => H+ + ADP + 6-O-phosphonato-alpha-D-glucopyranose  (cytosol)
   Genes: NC_012781_1_2601

39. ATP:D-glucosamine 6-phosphotransferase, EC 2.7.1.1, 2.7.1.2
   ATP + beta-D-Glucosamine => H+ + ADP + D-Glucosamine phosphate  (cytosol)
   Genes: NC_012781_1_2601

40. ITP:D-glucosamine 6-phosphotransferase, EC 2.7.1.1, 2.7.1.2
   ITP + beta-D-Glucosamine => H+ + IDP + D-Glucosamine phosphate  (cytosol)
   Genes: NC_012781_1_2601

41. dATP:D-glucosamine 6-phosphotransferase, EC 2.7.1.1, 2.7.1.2
   dATP + beta-D-Glucosamine => H+ + D-Glucosamine phosphate + dADP  (cytosol)
   Genes: NC_012781_1_2601

42. ATP:D-fructose 6-phosphotransferase, EC 2.7.1.1, 2.7.1.2
   ATP + FRUCTOSE => H+ + ADP + 6-O-phosphonato-beta-D-fructofuranose  (cytosol)
   Genes: NC_012781_1_2601